One subsystem of ArabidopsisCoreModel (emilpaulitz/PCM), a genome-scale metabolic model of Arabidopsis thaliana: 3 reactions and 1 gene.

1. 2-methyl-4-amino-5-hydroxymethylpyrimidine-diphosphate:4-methyl-5-(2-phosphoethyl)-thiazole 2-methyl-4-aminopyridine-5-methenyltransferase, EC 2.5.1.3
   H+ + 4-Amino-5-hydroxymethyl-2-methylpyrimidine diphosphate + 4-Methyl-5-(2-phosphooxyethyl)thiazole → Diphosphate, Pyrophosphate + Thiamin monophosphate  (chloroplast)
   Genes: TH1
   Note: Imported from aragem model, gpr from Uniprot

2. thiamin monophosphate phosphohydrolase, EC 3.1.3.1, 3.1.3.100, 3.1.3.2
   H2O + Thiamin monophosphate → Orthophosphate + Thiamine  (chloroplast)
   Note: Imported from aragem model, gpr from Uniprot

3. ATP:thiamine diphosphotransferase, EC 2.7.6.2
   ATP + Thiamine → H+ + Adenosine 5-phosphate + ThPP, Thiamine pyrophosphate  (chloroplast)
   Note: Evidence and GPR from Uniprot or BRENDA

Subsystem: Thiamine metabolism,MetaCyc:thiamine diphosphate biosynthesis IV (eukaryotes)